Alternate Carbon Metabolism in an organism or community that the file does not name
Subsystem of CP000712 (sDiegoMart/coralme), a genome-scale metabolic model of an organism or community that the file does not name. It holds 39 reactions and 45 genes.
The model file names no subsystems; reactions are grouped by the subsystem or pathway that their identifiers have in BiGG, VMH, KEGG or MetaCyc, so a group may be only a fragment of its pathway.

- D-Ribulose 5-phosphate ⇌ D-Arabinose 5-phosphate in the cytosol. Arabinose-5-phosphate isomerase (EC 5.3.1.13), encoded by G_PA14_57890. Rhea 23104, 23105; KEGG R01530; MetaNetX MNXR95132.
- ATP + CoA + Propionate (n-C3:0) → ADP + Phosphate + Propanoyl-CoA in the cytosol. Acetate-CoA ligase (ADP-forming) (EC 6.2.1.13, 6.2.1.1, 6.2.1.17), encoded by G_PA14_52800 or G_PA14_18150. MetaNetX MNXR95221.
- H2O + Propanoyl-CoA + Oxaloacetate → H+ + CoA + 2-Methylcitrate in the cytosol. 2-methylcitrate synthase (EC 2.3.3.5), encoded by G_PA14_53950. Rhea 23780, 23781; KEGG R00931; MetaNetX MNXR101417.
- 2-Methylcitrate → H2O + Cis-2-Methylaconitate in the cytosol. 2-methylcitrate dehydratase (EC 4.2.1.79), encoded by G_PA14_54000. Rhea 17725, 17726; KEGG R04424; MetaNetX MNXR101413.
- H2O + Cis-2-Methylaconitate ⇌ Methylisocitrate in the cytosol. 2-methylisocitrate dehydratase (EC 4.2.1.99, 4.2.1.3), encoded by G_PA14_53970. Rhea 17941, 17942; KEGG R04425; MetaNetX MNXR101580.
- Methylisocitrate ⇌ Pyruvate + Succinate in the cytosol. Methylisocitrate lyase (EC 4.1.3.30), encoded by G_PA14_53940. Rhea 16809, 16810; KEGG R00409; MetaNetX MNXR101415.
- Phosphate + Propanoyl-CoA → CoA + Propanoyl phosphate in the cytosol. Phosphate acetyltransferase (EC 2.3.1.222, 2.3.1.8), encoded by G_PA14_53480. Rhea 28046, 28047; KEGG R00921; MetaNetX MNXR102416.
- H+ + NADH + D-Glyceraldehyde ⇌ NAD+ + Glycerol in the cytosol. Alcohol dehydrogenase (glycerol) (EC 1.1.1.21, 1.1.1.72, 1.1.1.1, 1.1.1.284, 1.2.1.-), encoded by G_PA14_11810 or G_PA14_17400. Rhea 30027, 30028; KEGG R01036; MetaNetX MNXR95709.
- ATP + Glycerol → ADP + H+ + Glycerol 3-phosphate in the cytosol. Glycerol kinase (EC 2.7.1.30), encoded by G_PA14_17960. Rhea 21644, 21645; KEGG R00847; MetaNetX MNXR100348.
- H2O + NAD+ + Acetaldehyde → 2 H+ + NADH + Acetate in the cytosol. Aldehyde dehydrogenase (acetaldehyde, NAD) (EC 1.2.1.3, 1.2.1.5, 1.2.1.-), encoded by G_PA14_11810 or G_PA14_11810. Rhea 25294, 25295; KEGG R00710; MetaNetX MNXR95749.
- H2O + L-Arginine → Ammonium + L-Citrulline in the cytosol. Arginine deiminase (EC 3.5.3.6), encoded by G_PA14_68330. Rhea 19597, 19598; KEGG R00552; MetaNetX MNXR95941.
- Acetyl-CoA + Butyrate (n-C4:0) → Acetate + Butanoyl-CoA in the cytosol. Acetyl-CoA:butyrate-CoA transferase (EC 2.8.3.8, 2.8.3.5), encoded by G_PA14_38640 and G_PA14_38660. MetaNetX MNXR96217.
- H2O + Cyclic diguanosine monophosphate → H+ + 5-Phosphoguanylyl(3->5)guanosine in the cytosol. 3,5-cyclic-nucleotide phosphodiesterase, encoded by G_PA14_56790. MetaNetX MNXR96524.
- Oxalate + Formyl-CoA ⇌ Formate + Oxalyl-CoA in the cytosol. Formyl-CoA Transferase (EC 2.8.3.16), encoded by G_PA14_16130. Rhea 16545, 16546; KEGG R07290; MetaNetX MNXR99616.
- ATP + D-Fructose 1-phosphate → ADP + H+ + D-Fructose 1,6-bisphosphate in the cytosol. Fructose-1-phosphate kinase (EC 2.7.1.56), encoded by G_PA14_18260. Rhea 14213, 14214; MetaNetX MNXR99652.
- H2O + Glycerol 2-phosphate → Phosphate + Glycerol in the cytosol. Glycerol-2-phosphate phosphatase (EC 3.1.3.19, 3.1.3.25), encoded by G_PA14_14680. Rhea 13105, 13106; KEGG R01043; MetaNetX MNXR99852.
- ATP + D-Gluconate → ADP + H+ + 6-Phospho-D-gluconate in the cytosol. Gluconokinase (EC 2.7.1.12), encoded by G_PA14_34640. Rhea 19433, 19434; KEGG R01737; MetaNetX MNXR100390.
- H2O + NAD+ + L-Lactaldehyde → 2 H+ + NADH + L-Lactate in the cytosol. Lactaldehyde dehydrogenase (EC 1.2.1.22, 1.1.1.1, 1.1.1.284, 1.2.1.-, 1.2.1.3), encoded by G_PA14_11810 or G_PA14_17400. Rhea 14277, 14278; KEGG R01446; MetaNetX MNXR101018.
- Trehalose ⇌ Maltose in the cytosol. Maltose trehalose isomerase (EC 5.4.99.16, 3.2.1.1), encoded by G_PA14_36730. Rhea 15145, 15146; KEGG R01557, R06218; MetaNetX MNXR101757.
- D-Glucose 1-phosphate ⇌ D-Glucose 6-phosphate in the cytosol. Phosphoglucomutase (EC 5.4.2.2, 5.4.2.5, 5.4.2.8), encoded by G_PA14_70270. KEGG R08639; MetaNetX MNXR102548.
- D-Mannose 1-phosphate ⇌ D-Mannose 6-phosphate in the cytosol. Phosphomannomutase (EC 5.4.2.8, 5.4.2.2), encoded by G_PA14_70270. Rhea 11140, 11141; KEGG R01818; MetaNetX MNXR101729.
- Ring 1,2-epoxyphenylacetyl-CoA ⇌ 2-oxepin-2(3H)-ylideneacetyl-CoA in the cytosol. Ring 1,2-epoxyphenylacetyl-CoA isomerase (oxepin-CoA forming) (EC 5.3.3.18), encoded by G_PA14_65840. MetaNetX MNXR103993.
- O2 + 2-Oxoglutarate + Taurine → H+ + CO2 + Succinate + Sulfite + Aminoacetaldehyde in the cytosol. Taurine dioxygenase (EC 1.14.11.17), encoded by G_PA14_12970 or G_PA14_34750. Rhea 15909, 15910; KEGG R05320; MetaNetX MNXR104730.
- UDPglucose ⇌ UDPgalactose in the cytosol. UDPglucose 4-epimerase (EC 5.1.3.2), encoded by G_PA14_11260. Rhea 22168, 22169; KEGG R00291; MetaNetX MNXR143428.
- Alpha-D-Ribose 1-phosphate ⇌ Alpha-D-Ribose 5-phosphate in the cytosol. Phosphopentomutase (EC 5.4.2.-, 5.4.2.2, 5.4.2.7, 5.4.2.8), encoded by G_PA14_70270. MetaNetX MNXR103115.
- ATP + Alpha-D-Ribose 1-phosphate → ADP + H+ + D-Ribose 1,5-bisphosphate in the cytosol. Ribose 1-phosphokinase, no gene assigned. Rhea 29775, 29776; MetaNetX MNXR103408.
- ATP + D-Ribose 1,5-bisphosphate → ADP + 5-Phospho-alpha-D-ribose 1-diphosphate in the cytosol. Ribose-1,5-bisphosphokinase (EC 2.7.4.23), encoded by G_PA14_20440. Rhea 20109, 20110; KEGG R06836; MetaNetX MNXR103407.
- FAD + Isovaleryl-CoA → FADH2 + 3-Methylbut-2-enoyl-CoA in the cytosol. 3-Methylbutanoyl-CoA:(acceptor) 2,3-oxidoreductase (EC 1.3.8.4, 1.3.8.7, 1.3.99.10), encoded by G_PA14_38440. Rhea 12276, 12277; KEGG R04095; MetaNetX MNXR95318.
- H+ + NADH + Hydroxypyruvate → NAD+ + (R)-Glycerate in the cytosol. Hydroxypyruvate reductase (NADH) (EC 1.1.1.26, 1.1.1.29, 1.1.1.81), encoded by G_PA14_61210. Rhea 17905, 17906; KEGG R01388; MetaNetX MNXR100325.
- Hydroxypyruvate ⇌ 2-Hydroxy-3-oxopropanoate in the cytosol. Hydroxypyruvate isomerase (EC 5.3.1.22), encoded by G_PA14_45010. Rhea 11952, 11953; KEGG R01394; MetaNetX MNXR100692.
- NAD+ + Butanol ⇌ H+ + NADH + Butanal in the cytosol. Alcohol dehydrogenase (butanol) (EC 1.1.1.-), encoded by G_PA14_38750. Rhea 33199, 33200; KEGG R03544; MetaNetX MNXR95728.
- H2O + 2-Phosphoglycolate → Phosphate + Glycolate in the cytosol. Phosphoglycolate phosphatase (EC 3.1.3.18), encoded by G_PA14_07930 or G_PA14_23210 or G_PA14_12890. Rhea 14369, 14370; KEGG R01334; MetaNetX MNXR102543.
- H2O + Adenosine → Adenine + D-Ribose in the cytosol. Adenosine hydrolase (EC 3.2.2.1, 3.2.2.7, 3.2.2.8), encoded by G_PA14_01760. Rhea 18669, 18670; KEGG R01245; MetaNetX MNXR95459.
- ATP + D-Ribose → ADP + H+ + Alpha-D-Ribose 5-phosphate in the cytosol. Ribokinase (EC 2.7.1.15), encoded by G_PA14_39280. MetaNetX MNXR103431.
- H2O + Sucrose 6-phosphate → D-Glucose 6-phosphate + D-Fructose in the cytosol. Beta-fructofuranosidase (EC 3.2.1.26), no gene assigned.
- H2O + NADP+ + Gamma-glutamyl-gamma-butyraldehyde ⇌ 2 H+ + NADPH + Gamma-glutamyl-gamma aminobutyric acid in the cytosol. Gamma-glutamyl-gamma aminobutyric acid dehydrogenase (EC 1.2.1.-), encoded by G_PA14_02680. Rhea 28410, 28411; KEGG R07418; MetaNetX MNXR100113.
- H2O + Gamma-glutamyl-gamma aminobutyric acid → L-Glutamate + 4-Aminobutanoate in the cytosol. Gamma-glutamyl-gamma-aminobutyric acid hydrolase (EC 3.5.1.94), encoded by G_PA14_03870. Rhea 19738, 19739; KEGG R07419; MetaNetX MNXR100114.
- ATP + L-Glutamate + Putrescine → ADP + Phosphate + H+ + Gamma-glutamyl-putrescine in the cytosol. Gamma glutamyl putrescine synthase (EC 6.3.1.11, 6.3.1.2), encoded by G_PA14_20670 or G_PA14_44240 or G_PA14_03880 or G_PA14_38140. MetaNetX MNXR100132.
- H2O + O2 + Gamma-glutamyl-putrescine → Hydrogen peroxide + Ammonium + Gamma-glutamyl-gamma-butyraldehyde in the cytosol. Gamma glutamyl putrescine oxidase (EC 1.4.3.-), encoded by G_PA14_28180 or G_PA14_44260 or G_PA14_06960 or G_PA14_70100. MetaNetX MNXR100131.

Genes: G_PA14_57890, G_PA14_52800, G_PA14_18150, G_PA14_11810, G_PA14_17400, G_PA14_68330, G_PA14_38640, G_PA14_38660, G_PA14_56790, G_PA14_16130, G_PA14_18260, G_PA14_14680, G_PA14_02680, G_PA14_03870, G_PA14_28180, G_PA14_44260, G_PA14_06960, G_PA14_70100, G_PA14_20670, G_PA14_44240, G_PA14_03880, G_PA14_38140, G_PA14_17960, G_PA14_34640, G_PA14_54000, G_PA14_53940, G_PA14_53950, G_PA14_53970, G_PA14_36730, G_PA14_70270, G_PA14_53480, G_PA14_39280, G_PA14_65840, G_PA14_12970, G_PA14_34750, G_PA14_11260, G_PA14_20440, G_PA14_38440, G_PA14_61210, G_PA14_45010, G_PA14_38750, G_PA14_07930, G_PA14_23210, G_PA14_12890, G_PA14_01760